Transport in an organism or community that the file does not name
Subsystem of E. coli iJR904 (bioasp/meneco-pp), a genome-scale metabolic model of an organism or community that the file does not name. It holds 53 reactions.
The model file names no subsystems; reactions are grouped by the subsystem or pathway that their identifiers have in BiGG, VMH, KEGG or MetaCyc, so a group may be only a fragment of its pathway.

- N-Acetyl-D-glucosamine [extraorganism] + Phosphoenolpyruvate [cytosol] => Pyruvate [cytosol] + N-Acetyl-D-glucosamine 6-phosphate [cytosol]. N-Acetyl-D-glucosamine transport via PEP:Pyr PTS, no gene assigned.
- Adenosine [extraorganism] + H+ [extraorganism] <=> H+ [cytosol] + Adenosine [cytosol]. ADNt2r, no gene assigned.
- arab-L [extraorganism] + ATP C10H12N5O13P3 [cytosol] + H2O [cytosol] => ADP C10H12N5O10P2 [cytosol] + H+ [cytosol] + Phosphate [cytosol] + arab-L [cytosol]. L-arabinose transport via ABC system (EC 3.6.3.17), no gene assigned.
- asp-L [extraorganism] + ATP C10H12N5O13P3 [cytosol] + H2O [cytosol] => ADP C10H12N5O10P2 [cytosol] + H+ [cytosol] + asp-L [cytosol] + Phosphate [cytosol]. L-aspartate transport via ABC system (EC 3.6.3.21), no gene assigned.
- ATP C10H12N5O13P3 [cytosol] + Choline C5H14NO [extraorganism] + H2O [cytosol] => Choline C5H14NO [cytosol] + ADP C10H12N5O10P2 [cytosol] + H+ [cytosol] + Phosphate [cytosol]. Choline transport via ABC system, no gene assigned.
- Cytosine [extraorganism] + H+ [extraorganism] => H+ [cytosol] + Cytosine [cytosol]. Cytosine transport in via proton symport, no gene assigned.
- ATP C10H12N5O13P3 [cytosol] + cys-L [extraorganism] + H2O [cytosol] => ADP C10H12N5O10P2 [cytosol] + H+ [cytosol] + cys-L [cytosol] + Phosphate [cytosol]. L-cysteine transport via ABC system (EC 3.6.3.21), no gene assigned.
- ala-D [extraorganism] + H+ [extraorganism] <=> H+ [cytosol] + ala-D [cytosol]. D-alanine transport via proton symport, no gene assigned.
- D-Fructose [extraorganism] + Phosphoenolpyruvate [cytosol] => Pyruvate [cytosol] + D-Fructose 1-phosphate [cytosol]. D-fructose transport via PEP:Pyr PTS, no gene assigned.
- galctn-D [extraorganism] + H+ [extraorganism] <=> galctn-D [cytosol] + H+ [cytosol]. D-galactonate transport via proton symport, reversible, no gene assigned.
- D-Galacturonate [extraorganism] + H+ [extraorganism] <=> D-Galacturonate [cytosol] + H+ [cytosol]. D-galacturonate transport via proton symport, reversible, no gene assigned.
- ATP C10H12N5O13P3 [cytosol] + D-Galactose [extraorganism] + H2O [cytosol] => ADP C10H12N5O10P2 [cytosol] + H+ [cytosol] + D-Galactose [cytosol] + Phosphate [cytosol]. D-galactose transport via ABC system (EC 3.6.3.17), no gene assigned.
- D-Glucosamine [extraorganism] + Phosphoenolpyruvate [cytosol] => Pyruvate [cytosol] + D-Glucosamine 6-phosphate [cytosol]. D-glucosamine transport via PEP:Pyr PTS, no gene assigned.
- D-Gluconate [extraorganism] + H+ [extraorganism] <=> H+ [cytosol] + D-Gluconate [cytosol]. D-gluconate transport via proton symport, reversible, no gene assigned.
- D-Glucuronate [extraorganism] + H+ [extraorganism] <=> H+ [cytosol] + D-Glucuronate [cytosol]. D-glucuronate transport via proton symport, reversible, no gene assigned.
- glc-D [extraorganism] + Phosphoenolpyruvate [cytosol] => Pyruvate [cytosol] + D-Glucose 6-phosphate [cytosol]. D-glucose transport via PEP:Pyr PTS, no gene assigned.
- ATP C10H12N5O13P3 [cytosol] + gln-L [extraorganism] + H2O [cytosol] => ADP C10H12N5O10P2 [cytosol] + H+ [cytosol] + Phosphate [cytosol] + gln-L [cytosol]. L-glutamine transport via ABC system (EC 3.6.3.21), no gene assigned.
- glu-L [extraorganism] + H+ [extraorganism] <=> H+ [cytosol] + glu-L [cytosol]. L glutamate transport via proton symport  reversible, no gene assigned.
- glu-L [extraorganism] + Sodium [extraorganism] => glu-L [cytosol] + Sodium [cytosol]. Na+/glutamate symport, no gene assigned.
- ATP C10H12N5O13P3 [cytosol] + Glycine betaine [extraorganism] + H2O [cytosol] => ADP C10H12N5O10P2 [cytosol] + H+ [cytosol] + Glycine betaine [cytosol] + Phosphate [cytosol]. Glycine betaine transport via ABC system, no gene assigned.
- Glycine betaine [extraorganism] + H+ [extraorganism] <=> H+ [cytosol] + Glycine betaine [cytosol]. Glycine betaine transport via proton symport, reversible, no gene assigned.
- ATP C10H12N5O13P3 [cytosol] + Glycerol 3-phosphate [extraorganism] + H2O [cytosol] => ADP C10H12N5O10P2 [cytosol] + H+ [cytosol] + Phosphate [cytosol] + Glycerol 3-phosphate [cytosol]. Sn-Glycerol 3-phosphate transport via ABC system (EC 3.6.3.20), no gene assigned.
- H+ [extraorganism] + Hexadecanoate (n-C16:0) [extraorganism] => H+ [cytosol] + Hexadecanoate (n-C16:0) [cytosol]. Hexadecanoate transport via proton symport, no gene assigned.
- H+ [extraorganism] + his-L [extraorganism] <=> H+ [cytosol] + his-L [cytosol]. L histidine reversible transport via proton symport, no gene assigned.
- H+ [extraorganism] + ile-L [extraorganism] <=> H+ [cytosol] + ile-L [cytosol]. L isoleucine reversible transport via proton symport, no gene assigned.
- H+ [extraorganism] + Inosine [extraorganism] => H+ [cytosol] + Inosine [cytosol]. Inosine transport in via proton symport, no gene assigned.
- H+ [extraorganism] + Inosine [extraorganism] <=> H+ [cytosol] + Inosine [cytosol]. INSt2r, no gene assigned.
- H+ [extraorganism] + leu-L [extraorganism] <=> leu-L [cytosol] + H+ [cytosol]. L leucine reversible transport via proton symport, no gene assigned.
- ATP C10H12N5O13P3 [cytosol] + H2O [cytosol] + Maltose C12H22O11 [extraorganism] => ADP C10H12N5O10P2 [cytosol] + H+ [cytosol] + Phosphate [cytosol] + Maltose C12H22O11 [cytosol]. Maltose transport via ABC system (EC 3.6.3.19), no gene assigned.
- Maltose C12H22O11 [extraorganism] + Phosphoenolpyruvate [cytosol] => Pyruvate [cytosol] + Maltose 6'-phosphate [cytosol]. Maltose transport via PEP:Pyr PTS, no gene assigned.
- D-Mannose [extraorganism] + Phosphoenolpyruvate [cytosol] => Pyruvate [cytosol] + D-Mannose 6-phosphate [cytosol]. D-mannose transport via PEP:Pyr PTS, no gene assigned.
- ATP C10H12N5O13P3 [cytosol] + H2O [cytosol] + met-L [extraorganism] => ADP C10H12N5O10P2 [cytosol] + H+ [cytosol] + Phosphate [cytosol] + met-L [cytosol]. L-methionine transport via ABC system, no gene assigned.
- D-Mannitol [extraorganism] + Phosphoenolpyruvate [cytosol] => Pyruvate [cytosol] + D-Mannitol 1-phosphate [cytosol]. Mannitol transport via PEP:Pyr PTS, no gene assigned.
- H+ [extraorganism] + Nitrite [extraorganism] <=> Nitrite [cytosol] + H+ [cytosol]. Nitrite transport in via proton symport, reversible, no gene assigned.
- H+ [extraorganism] + Octadecanoate (n-C18:0) [extraorganism] => H+ [cytosol] + Octadecanoate (n-C18:0) [cytosol]. Octadecanoate transport via proton symport, no gene assigned.
- ATP C10H12N5O13P3 [cytosol] + H2O [cytosol] + Phosphate [extraorganism] => ADP C10H12N5O10P2 [cytosol] + H+ [cytosol] + 2 Phosphate [cytosol]. Phosphate transport via ABC system (EC 3.6.3.27), no gene assigned.
- ATP C10H12N5O13P3 [cytosol] + H2O [cytosol] + pro-L [extraorganism] => ADP C10H12N5O10P2 [cytosol] + pro-L [cytosol] + H+ [cytosol] + Phosphate [cytosol]. L-proline transport via ABC system, no gene assigned.
- ATP C10H12N5O13P3 [cytosol] + H2O [cytosol] + rib-D [extraorganism] => ADP C10H12N5O10P2 [cytosol] + H+ [cytosol] + rib-D [cytosol] + Phosphate [cytosol]. D-ribose transport via ABC system (EC 3.6.3.17), no gene assigned.
- H+ [cytosol] + Succinate [cytosol] => H+ [extraorganism] + Succinate [extraorganism]. SUCCt2b, no gene assigned.
- Succinate [cytosol] + tartr-L [extraorganism] <=> tartr-L [cytosol] + Succinate [extraorganism]. Tartrate/succinate antiporter, no gene assigned.
- Phosphoenolpyruvate [cytosol] + Sucrose C12H22O11 [extraorganism] => Pyruvate [cytosol] + Sucrose 6-phosphate [cytosol]. Sucrose transport via PEP:Pyr PTS, no gene assigned.
- ATP C10H12N5O13P3 [cytosol] + H2O [cytosol] + Sulfate [extraorganism] => ADP C10H12N5O10P2 [cytosol] + H+ [cytosol] + Sulfate [cytosol] + Phosphate [cytosol]. Sulfate transport via ABC system (EC 3.6.3.25), no gene assigned.
- ATP C10H12N5O13P3 [cytosol] + H2O [cytosol] + Taurine C2H7NO3S [extraorganism] => ADP C10H12N5O10P2 [cytosol] + H+ [cytosol] + Taurine C2H7NO3S [cytosol] + Phosphate [cytosol]. Taurine transport via ABC system (EC 3.6.3.36), no gene assigned.
- H+ [extraorganism] + Thymidine C10H14N2O5 [extraorganism] => Thymidine C10H14N2O5 [cytosol] + H+ [cytosol]. Thymidine transport in via proton symport, no gene assigned.
- H+ [extraorganism] + thr-L [extraorganism] <=> thr-L [cytosol] + H+ [cytosol]. L threonine reversible transport via proton symport, no gene assigned.
- Phosphoenolpyruvate [cytosol] + Trehalose [extraorganism] => Alpha,alpha'-Trehalose 6-phosphate [cytosol] + Pyruvate [cytosol]. Trehalose transport via PEP:Pyr PTS (EC 2.7.1.69), no gene assigned.
- ATP C10H12N5O13P3 [cytosol] + H2O [cytosol] + Thiosulfate [extraorganism] => ADP C10H12N5O10P2 [cytosol] + H+ [cytosol] + Phosphate [cytosol] + Thiosulfate [cytosol]. Thiosulfate transport via ABC system (EC 3.6.3.25), no gene assigned.
- H+ [extraorganism] + Tetradecanoate (n-C14:0) [extraorganism] => H+ [cytosol] + Tetradecanoate (n-C14:0) [cytosol]. Tetradecanoate transport via proton symport, no gene assigned.
- H+ [extraorganism] + tyr-L [extraorganism] <=> tyr-L [cytosol] + H+ [cytosol]. L tyrosine reversible transport via proton symport, no gene assigned.
- H+ [extraorganism] + Uracil [extraorganism] => H+ [cytosol] + Uracil [cytosol]. Uracil transport in via proton symport, no gene assigned.
- ATP C10H12N5O13P3 [cytosol] + H2O [cytosol] + val-L [extraorganism] => ADP C10H12N5O10P2 [cytosol] + H+ [cytosol] + val-L [cytosol] + Phosphate [cytosol]. L-valine transport via ABC system, no gene assigned.
- H+ [extraorganism] + val-L [extraorganism] <=> H+ [cytosol] + val-L [cytosol]. L valine reversible transport via proton symport, no gene assigned.
- ATP C10H12N5O13P3 [cytosol] + H2O [cytosol] + xyl-D [extraorganism] => ADP C10H12N5O10P2 [cytosol] + H+ [cytosol] + xyl-D [cytosol] + Phosphate [cytosol]. D-xylose transport via ABC system, no gene assigned.